# Cardiolipin Biosynthesis CL(18:1(9Z)/22:5(4Z,7Z,10Z,13Z,16Z)/20:4(5Z,8Z,11Z,14Z)/18:2(9Z,12Z)) (SMP0216034, PW217727)

Organism: Homo sapiens
Category: Metabolite Pathway / Metabolic

## Description
Cardiolipin (CL) is an important component of the inner mitochondrial membrane where it constitutes about 20% of the total lipid composition. It is essential for the optimal function of numerous enzymes that are involved in mitochondrial energy metabolism (Wikipedia). Cardiolipin biosynthesis occurs mainly in the mitochondria, but there also exists an alternative synthesis route for CDP-diacylglycerol that takes place in the endoplasmic reticulum. This second route may supplement this pathway. All membrane-localized enzymes are coloured dark green in the image. First, dihydroxyacetone phosphate (or glycerone phosphate) from glycolysis is used by the cytosolic enzyme glycerol-3-phosphate dehydrogenase [NAD(+)] to synthesize sn-glycerol 3-phosphate. Second, the mitochondrial outer membrane enzyme glycerol-3-phosphate acyltransferase esterifies an acyl-group to the sn-1 position of sn-glycerol 3-phosphate to form 1-acyl-sn-glycerol 3-phosphate (lysophosphatidic acid or LPA). Third, the enzyme 1-acyl-sn-glycerol-3-phosphate acyltransferase converts LPA into phosphatidic acid (PA or 1,2-diacyl-sn-glycerol 3-phosphate) by esterifying an acyl-group to the sn-2 position of the glycerol backbone. PA is then transferred to the inner mitochondrial membrane to continue cardiolipin synthesis. Fourth, magnesium-dependent phosphatidate cytidylyltransferase catalyzes the conversion of PA into CDP-diacylglycerol. Fifth, CDP-diacylglycerol--glycerol-3-phosphate 3-phosphatidyltransferase synthesizes phosphatidylglycerophosphate (PGP). Sixth, phosphatidylglycerophosphatase and protein-tyrosine phosphatase dephosphorylates PGP to form phosphatidylglycerol (PG). Last, cardiolipin synthase catalyzes the synthesis of cardiolipin by transferring a phosphatidyl group from a second CDP-diacylglycerol to PG. It requires a divalent metal cation cofactor.

## Proteins
Glycerol-3-phosphate dehydrogenase [NAD(+)], cytoplasmic (GPD1, P21695); 1-Acyl-sn-glycerol-3-phosphate acyltransferase epsilon (AGPAT5, Q9NUQ2); Phosphatidate cytidylyltransferase 2 (CDS2, O95674); CDP-diacylglycerol--glycerol-3-phosphate 3-phosphatidyltransferase, mitochondrial (PGS1, Q32NB8); Phosphatidylglycerophosphatase and protein-tyrosine phosphatase 1 (PTPMT1, Q8WUK0); Cardiolipin synthase (CRLS1, Q9UJA2); Glycerol-3-phosphate acyltransferase

## Genes in the diagram
GPAM

## Metabolites
CDP-DG(18:1(9Z)/22:5(4Z,7Z,10Z,13Z,16Z)); CDP-DG(20:4(5Z,8Z,11Z,14Z)/18:2(9Z,12Z)); Coenzyme A; Cytidine monophosphate; Cytidine triphosphate; Dihydroxyacetone phosphate; Glycerol 3-phosphate; Hydrogen Ion; LysoPA(18:1(9Z)/0:0); NAD; NADH; Oleoyl-CoA; Osbondoyl-CoA; PA(18:1(9Z)/22:5(4Z,7Z,10Z,13Z,16Z)); PG(16:0/16:0); PGP(18:1(9Z)/22:5(4Z,7Z,10Z,13Z,16Z)); Phosphate; Pyrophosphate; Water

## Reactions among these elements
1. Dihydroxyacetone phosphate + NADH => Glycerol 3-phosphate + NAD; catalyst: Glycerol-3-phosphate dehydrogenase [NAD(+)], cytoplasmic (GPD1)
2. Oleoyl-CoA + Glycerol 3-phosphate => Coenzyme A + LysoPA(18:1(9Z)/0:0); catalyst: Glycerol-3-phosphate acyltransferase (GPAM), glycerol-3-phosphate acyltransferase
3. LysoPA(18:1(9Z)/0:0) + Osbondoyl-CoA => PA(18:1(9Z)/22:5(4Z,7Z,10Z,13Z,16Z)) + Coenzyme A; catalyst: 1-Acyl-sn-glycerol-3-phosphate acyltransferase epsilon (AGPAT5)
4. Cytidine triphosphate + PA(18:1(9Z)/22:5(4Z,7Z,10Z,13Z,16Z)) => Pyrophosphate + CDP-DG(18:1(9Z)/22:5(4Z,7Z,10Z,13Z,16Z)); catalyst: Phosphatidate cytidylyltransferase 2 (CDS2)
5. CDP-DG(18:1(9Z)/22:5(4Z,7Z,10Z,13Z,16Z)) + Glycerol 3-phosphate => PGP(18:1(9Z)/22:5(4Z,7Z,10Z,13Z,16Z)) + Cytidine monophosphate; catalyst: CDP-diacylglycerol--glycerol-3-phosphate 3-phosphatidyltransferase, mitochondrial (PGS1)

## References
PMID 16678169, PMID 21173190, PMID 22409430, PMID 18238778, PMID 16460752, PMID 24549054, PMID 7772607, PMID 14702039, PMID 17974005